AGORA2 Streptococcus lutetiensis 033: Valine, leucine, and isoleucine metabolism
Organism: Streptococcus lutetiensis 033
20 reactions and 10 genes.

1. (R)-2,3-Dihydroxy-3-methylpentanoate:NADP+ oxidoreductase, EC 1.1.1.86
   (R)-2,3-Dihydroxy-3-methylpentanoate + NADP+ ⇌ (R)-3-Hydroxy-3-methyl-2-oxopentanoate + H+ + NADPH  (cytosol)
   Genes: g.206799.CDS.424 or g.206799.CDS.424
   MetaNetX MNXR83171

2. (S)-2-Aceto-2-hydroxybutanoate isomerase, EC 1.1.1.86, 5.4.99.3
   (S)-2-Aceto-2-hydroxybutanoate ⇌ (R)-3-Hydroxy-3-methyl-2-oxopentanoate  (cytosol)
   Genes: g.206799.CDS.424 or g.206799.CDS.424
   MetaNetX MNXR76597

3. dihydroxy-acid dehydratase (2,3-dihydroxy-3-methylbutanoate), EC 4.2.1.9
   (R)-2,3-Dihydroxy-3-methylbutanoate → 3-methyl-2-oxobutanoate + H2O  (cytosol)
   Genes: g.206799.CDS.763
   MetaNetX MNXR68691

4. 3-methyl-2-oxobutanoate synthase, EC 2.3.3.13, 4.1.3.12
   3-Carboxy-3-hydroxy-4-methylpentanoate + CoA + H+ ⇌ 3-methyl-2-oxobutanoate + Acetyl-CoA + H2O  (cytosol)
   Genes: g.206799.CDS.846
   MetaNetX MNXR3135

5. Valine Transaminase, EC 2.6.1.42, 2.6.1.6
   2-Oxoglutarate + L-valine ⇌ 3-methyl-2-oxobutanoate + L-glutamate  (cytosol)
   Genes: g.206799.CDS.399
   KEGG R01214; MetaNetX MNXR96230

6. Isoleucine Transaminase, EC 2.6.1.42
   2-Oxoglutarate + L-isoleucine ⇌ 3-methyl-2-oxopentanoate + L-glutamate  (cytosol)
   Genes: g.206799.CDS.399
   Rhea 24804; KEGG R02199; MetaNetX MNXR96228

7. 2-oxoisovalerate dehydrogenase (acylating; 3-methyl-2-oxopentanoate), EC 1.2.1.25
   3-methyl-2-oxopentanoate + CoA + NAD+ → 2-methylbutanoyl-CoA(4-) + CO2 + NADH  (cytosol)
   MetaNetX MNXR79602

8. Leucine Transaminase, EC 2.6.1.42, 2.6.1.6, 2.6.1.67
   2-Oxoglutarate + L-leucine ⇌ 4-methyl-2-oxopentanoate + L-glutamate  (cytosol)
   Genes: g.206799.CDS.399
   Rhea 18324; KEGG R01090; MetaNetX MNXR96229

9. 2-oxoisovalerate dehydrogenase (acylating; 4-methyl-2-oxopentaoate), EC 1.2.1.25
   4-methyl-2-oxopentanoate + CoA + NAD+ ⇌ CO2 + Isovaleryl-CoA + NADH  (cytosol)
   MetaNetX MNXR3955

10. Dihydroxy-acid dehydratase (2,3-dihydroxy-3-methylpentanoate), EC 4.2.1.9
   (R)-2,3-Dihydroxy-3-methylpentanoate → 3-methyl-2-oxopentanoate + H2O  (cytosol)
   Genes: g.206799.CDS.763
   MetaNetX MNXR79704

11. 3-isopropylmalate dehydrogenase (EC 1.1.1.85)
   3-Carboxy-2-hydroxy-4-methylpentanoate + NAD+ ⇌ 3-Carboxy-4-methyl-2-oxopentanoate + H+ + NADH  (cytosol)
   Genes: g.206799.CDS.837 or g.206799.CDS.837
   MetaNetX MNXR3132

12. 2-Oxo-4-methyl-3-carboxypentanoate decarboxylation, EC 1.1.1.85
   3-Carboxy-4-methyl-2-oxopentanoate + H+ → 4-methyl-2-oxopentanoate + CO2  (cytosol)
   Genes: g.206799.CDS.837
   MetaNetX MNXR3962

13. 3-isopropylmalate dehydratase, EC 4.2.1.33
   3-Carboxy-2-hydroxy-4-methylpentanoate ⇌ 2-Isopropylmaleate + H2O  (cytosol)
   Genes: g.206799.CDS.533 or g.206799.CDS.649 or (g.206799.CDS.649 and g.206799.CDS.533)
   MetaNetX MNXR3134

14. 2-isopropylmalate hydratase, EC 4.2.1.33
   2-Isopropylmaleate + H2O ⇌ 3-Carboxy-3-hydroxy-4-methylpentanoate  (cytosol)
   Genes: g.206799.CDS.533 or g.206799.CDS.649 or (g.206799.CDS.533 and g.206799.CDS.649)
   MetaNetX MNXR3133

15. ketol-acid reductoisomerase (2,3-dihydroxy-3-methylbutanoate), EC 1.1.1.86
   (R)-2,3-Dihydroxy-3-methylbutanoate + NADP+ ⇌ (S)-2-Acetolactate + H+ + NADPH  (cytosol)
   Genes: g.206799.CDS.424 or g.206799.CDS.424
   MetaNetX MNXR69294

16. 2-Acetolactate pyruvate-lyase (carboxylating), EC 2.2.1.6
   (S)-2-Acetolactate + Thiamine diphosphate ⇌ Hydroxy ethyl Thiamin diphosphate + Pyruvate  (cytosol)
   Genes: (g.206799.CDS.821 and g.206799.CDS.497) or g.206799.CDS.485
   MetaNetX MNXR70454

17. (S)-2-Aceto-2-hydroxybutanoate pyruvate-lyase (carboxylating), EC 2.2.1.6
   2-Oxobutanoate + Hydroxy ethyl Thiamin diphosphate ⇌ (S)-2-Aceto-2-hydroxybutanoate + Thiamine diphosphate  (cytosol)
   Genes: g.206799.CDS.497 and g.206799.CDS.821
   MetaNetX MNXR79679

18. pyruvatethiamin diphosphate acetaldehydetransferase, EC 2.2.1.6
   H+ + Pyruvate + Thiamine diphosphate → CO2 + Hydroxy ethyl Thiamin diphosphate  (cytosol)
   Genes: (g.206799.CDS.497 and g.206799.CDS.821) or g.206799.CDS.485
   MetaNetX MNXR73600

19. (S)-2-Acetolactate isomerase, EC 5.4.99.3, 1.1.1.86
   (S)-2-Acetolactate ⇌ 2-Oxo-3-hydroxyisovalerate  (cytosol)
   Genes: g.206799.CDS.424
   MetaNetX MNXR74397

20. ketol-acid reductoisomerase (2,3-dihydroxy-3-methylbutanoate), EC 1.1.1.86
   (R)-2,3-Dihydroxy-3-methylbutanoate + NADP+ ⇌ 2-Oxo-3-hydroxyisovalerate + H+ + NADPH  (cytosol)
   Genes: g.206799.CDS.424 or g.206799.CDS.424
   MetaNetX MNXR74267

Genes: g.206799.CDS.424, g.206799.CDS.846, g.206799.CDS.497, g.206799.CDS.821, g.206799.CDS.485, g.206799.CDS.763, g.206799.CDS.399, g.206799.CDS.837, g.206799.CDS.533, g.206799.CDS.649